# RNA degradation - Bartonella sp. WD16.2
KEGG pathway barw03018
Organism: Bartonella sp. WD16.2 (Prokaryotes > Bacteria > Alphaproteobacteria > Bartonella)
The steps and any description are KEGG's general ones. This genome's genes are matched to them by orthology.
Class: Genetic Information Processing > Folding, sorting and degradation

[Genes]
- BWD162_001730: putative (di)nucleoside polyphosphate hydrolase [K08311; EC 3.6.1.-]
- BWD162_007010: RNAse E [K08300; EC 3.1.26.12]
- BWD162_003800: enolase [K01689; EC 4.2.1.11]
- BWD162_000210: polyribonucleotide nucleotidyltransferase [K00962; EC 2.7.7.8]
- BWD162_005790: RNAse R [K12573; EC 3.1.13.1]
- BWD162_014740: transcription termination factor Rho [K03628]
- BWD162_006920: ribonuclease J [K12574; EC 3.1.-.-]
- BWD162_015330: molecular chaperone DnaK [K04043]
- BWD162_012390: chaperonin GroEL [K04077; EC 5.6.1.7]
- BWD162_004780: RNA-binding protein Hfq [K03666]
- BWD162_007490: polyphosphate kinase [K00937; EC 2.7.4.1]
- BWD162_009730: poly(A) polymerase [K00970; EC 2.7.7.19]
